BiGG (Jingyi-Cai/OptME): Energy Metabolism
Organism: an organism or community that the file does not name
27 reactions.
The model file names no subsystems; reactions are grouped by the subsystem or pathway that their identifiers have in BiGG, VMH, KEGG or MetaCyc, so a group may be only a fragment of its pathway.

1. NAD-linked hydrogenase (NAD_H2), EC 1.12.1.2, 1.12.1.5
   H+ + NADH <-> Hydrogen + NAD+  (cytosol)

2. Hydrogenase (menaquinone8: 2 protons) (HYD2)
   Hydrogen [cytosol] + 2 H+ [cytosol] + Menaquinone 8 [cytosol] -> 2 H+ [extracellular space] + Menaquinol 8 [cytosol]

3. Menaquinone cytochrome oxidoreductase (periplasmic) 3 proton translocated / 2e- (CYTMQOR3pp)
   2 Ferricytochrome c [cytosol] + H+ [cytosol] + Menaquinol 8 [cytosol] -> 2 Ferrocytochrome C [cytosol] + 3 H+ [compartment p] + Menaquinone 8 [cytosol]

4. Cytochrome-c oxidase (2 protons translocated) periplasm (CYOO2pp), EC 1.9.3.1
   2 Ferrocytochrome C [cytosol] + 4 H+ [cytosol] + 0.5 O2 [cytosol] -> 2 Ferricytochrome c [cytosol] + H2O [cytosol] + 2 H+ [compartment p]

5. Periplasmic Cytochromes Intracellular cytochrome electron transfer (proton coupled, 1 H+ in) (PPCCYTC1pp)
   Ferrocytochrome C [cytosol] + H+ [compartment p] + Periplasmic cytochromes c type oxidized [compartment p] <-> Ferricytochrome c [cytosol] + H+ [cytosol] + Periplasmic cytochromes c type - reduced [compartment p]

6. Outer Membrane Cytochrome Periplasmic Cytochrome redox (electrons Out) (OMCPPCO)
   Outer Membrane Cytochrome c type oxidized (high potential) [extracellular space] + Periplasmic cytochromes c type - reduced [compartment p] -> Outer Membrane Cytochrome c reduced (high potential) [extracellular space] + Periplasmic cytochromes c type oxidized [compartment p]

7. Electrode Cytochrome interaction - Anode (Electrons Out) (ELCYTO)
   Anode (oxidized) + Outer Membrane Cytochrome c reduced (high potential) -> Anode (reduced) + Outer Membrane Cytochrome c type oxidized (high potential)  (extracellular space)

8. Outer Membrane Cytochrome Periplasmic Cytochrome redox (electrons in) (OMCPPCI)
   Outer Membrane Cytochrome c type reduced 1(low potential) [extracellular space] + Periplasmic cytochromes c type oxidized [compartment p] -> Outer Membrane Cytochrome c type oxidized (low potential) [extracellular space] + Periplasmic cytochromes c type - reduced [compartment p]

9. Electrode Cytochrome interaction - Cathode (Electrons In) (ELCYTI)
   Cathode (reduced) + Outer Membrane Cytochrome c type oxidized (low potential) -> Cathode (Oxidized) + Outer Membrane Cytochrome c type reduced 1(low potential)  (extracellular space)

10. Outer Membrane Cytochrome Periplasmic Cytochrome redox (electrons in) (OMCPPCI2)
   Outer Membrane Cytochrome c type reduced 1(low potential) [extracellular space] + Periplasmic cytochromes c type oxidized 1 [compartment p] -> Outer Membrane Cytochrome c type oxidized (low potential) [extracellular space] + Perimplasmic cytochromes c type reduced 1 [compartment p]

11. Ferredoxin cytochrome c reductase ( 2 protons) (FRDPPCR2)
   Ferredoxin (oxidized form 4:2) [cytosol] + 2 H+ [compartment p] + 2 Perimplasmic cytochromes c type reduced 1 [compartment p] <-> Ferredoxin (reduced form 4:2) [cytosol] + 2 H+ [cytosol] + 2 Periplasmic cytochromes c type oxidized 1 [compartment p]

12. Ferredoxin NADPH linked hydrogenase (HYDFDN2r)
   Ferredoxin (oxidized form 4:2) + 2 Hydrogen + NADP+ <-> Ferredoxin (reduced form 4:2) + 3 H+ + NADPH  (cytosol)

13. Ferredoxin : nadp reductase (FRNDPR2r)
   Ferredoxin (reduced form 4:2) + H+ + NADH + 2 NADP+ -> Ferredoxin (oxidized form 4:2) + NAD+ + 2 NADPH  (cytosol)

14. Heterodisulfide reductase (Geobacter) (HDR3)
   Ferredoxin (reduced form 4:2) + 4 H+ + 4 Lipoyl carrier protein LarG + Menaquinol 8 + 2 NADPH <-> 4 Dihydrolipoyl carrier protein LarG + Ferredoxin (oxidized form 4:2) + Menaquinone 8 + 2 NADP+  (cytosol)

15. NAD:FAD oxidoreductase (NADFADOR)
   FADH2 + Ferredoxin (reduced form 4:2) + 2 NAD+ <-> FAD + Ferredoxin (oxidized form 4:2) + 2 NADH  (cytosol)

16. Official Name Ferredoxin hydrogenase (HYDFDi)
   Ferredoxin (reduced form 4:2) + 2 H+ <-> Ferredoxin (oxidized form 4:2) + Hydrogen  (cytosol)

17. Menaquinone:FAD oxidoreductase (FADMQOR)
   FADH2 + Menaquinone 8 -> FAD + Menaquinol 8  (cytosol)

18. Formate Dehydrogenase (menaquinone-8) (periplasm) 2 protons (FDH5r2pp), EC 1.2.2.1
   Formate [compartment p] + 3 H+ [cytosol] + Menaquinone 8 [cytosol] -> CO2 [compartment p] + 2 H+ [compartment p] + Menaquinol 8 [cytosol]

19. Hydrogenase (menaquinole, no proton translocation) (periplasm) (HYD4pp)
   Hydrogen [compartment p] + Menaquinone 8 [cytosol] -> Menaquinol 8 [cytosol]

20. Ferredoxin NADH linked hydrogenase (HYDFDN)
   Ferredoxin (reduced form 4:2) + 3 H+ + NADH -> Ferredoxin (oxidized form 4:2) + 2 Hydrogen + NAD+  (cytosol)

21. Quinon:iron(III) oxidoreductase (FERIRDe)
   2 Iron (Fe3+) [extracellular space] + Ubiquinol [cytosol] -> 2 Fe2+ [extracellular space] + 2 H+ [extracellular space] + Ubiquinone [cytosol]

22. Succinate dehydrogenase cytochrome b (SUCD3)
   FADH2 + Ubiquinone -> FAD + Ubiquinol  (cytosol)

23. Flavodoxin : nadp reductase (FLNDPR2r)
   2 Flavodoxin reduced + H+ + NADH + 2 NADP+ <-> 2 Flavodoxin semi oxidized + NAD+ + 2 NADPH  (cytosol)

24. NADH dehydrogenase (NADHDH)
   3 H+ [cytosol] + NADH [cytosol] + Ubiquinone [cytosol] -> 2 H+ [extracellular space] + NAD+ [cytosol] + Ubiquinol [cytosol]

25. Sulfide dehydrogenase (SULFDH), EC 1.8.1.18
   H+ + NADPH + Sulfur -> Hydrogen sulfide + NADP+  (cytosol)

26. Rubredoxin oxidoreductase (RDXR)
   NADH + 2 Rubredoxin oxidized <-> H+ + NAD+ + 2 Rubredoxin reduced  (cytosol)

27. Rubredoxin oxygen reductase (ROO)
   4 H+ + O2 + 4 Rubredoxin reduced -> 2 H2O + 4 Rubredoxin oxidized  (cytosol)